Cardiolipin Biosynthesis CL(10:0/11:0/i-20:0/25:0) (SMP0176407, PW178099)

Organism: Homo sapiens
Category: Metabolic

Summary:
Cardiolipin (CL) is an important component of the inner mitochondrial membrane where it constitutes about 20% of the total lipid composition. It is essential for the optimal function of numerous enzymes that are involved in mitochondrial energy metabolism (Wikipedia). Cardiolipin biosynthesis occurs mainly in the mitochondria, but there also exists an alternative synthesis route for CDP-diacylglycerol that takes place in the endoplasmic reticulum. This second route may supplement this pathway. All membrane-localized enzymes are coloured dark green in the image. First, dihydroxyacetone phosphate (or glycerone phosphate) from glycolysis is used by the cytosolic enzyme glycerol-3-phosphate dehydrogenase [NAD(+)] to synthesize sn-glycerol 3-phosphate. Second, the mitochondrial outer membrane enzyme glycerol-3-phosphate acyltransferase esterifies an acyl-group to the sn-1 position of sn-glycerol 3-phosphate to form 1-acyl-sn-glycerol 3-phosphate (lysophosphatidic acid or LPA). Third, the enzyme 1-acyl-sn-glycerol-3-phosphate acyltransferase converts LPA into phosphatidic acid (PA or 1,2-diacyl-sn-glycerol 3-phosphate) by esterifying an acyl-group to the sn-2 position of the glycerol backbone. PA is then transferred to the inner mitochondrial membrane to continue cardiolipin synthesis. Fourth, magnesium-dependent phosphatidate cytidylyltransferase catalyzes the conversion of PA into CDP-diacylglycerol. Fifth, CDP-diacylglycerol--glycerol-3-phosphate 3-phosphatidyltransferase synthesizes phosphatidylglycerophosphate (PGP). Sixth, phosphatidylglycerophosphatase and protein-tyrosine phosphatase dephosphorylates PGP to form phosphatidylglycerol (PG). Last, cardiolipin synthase catalyzes the synthesis of cardiolipin by transferring a phosphatidyl group from a second CDP-diacylglycerol to PG. It requires a divalent metal cation cofactor.

References:
PMID 16678169, PMID 21173190, PMID 22409430, PMID 18238778, PMID 16460752, PMID 24549054, PMID 7772607, PMID 14702039, PMID 17974005